Path2Models BMID000000140953: Pyrimidine metabolism
Organism: Ralstonia solanacearum CFBP2957
43 reactions and 40 genes.
The model assigns no subsystems; reactions are grouped by the KEGG pathway of their KEGG reaction, so a group may be only a fragment of its pathway. Arrows are two-way because the pipeline did not curate directions.

1. ATP:UMP phosphotransferase, EC 2.7.4.14, 2.7.4.22, 2.7.4.25, 2.7.4.4
   UDP + ADP ⇌ ATP + UMP(2-)  (intracellular)
   Genes: RCFBP_20027 or RCFBP_20573

2. UMP:diphosphate phospho-alpha-D-ribosyltransferase, EC 2.4.2.9
   uracil + 5-phosphoribosyl diphosphate ⇌ diphosphate(3-) + UMP(2-)  (intracellular)
   Genes: RCFBP_11208 or RCFBP_20738

3. Orotidine-5'-phosphate:diphosphate phospho-alpha-D-ribosyl-transferase, EC 2.4.2.10
   orotate + 5-phosphoribosyl diphosphate ⇌ diphosphate(3-) + orotidine 5'-phosphate(3-)  (intracellular)
   Genes: RCFBP_21314

4. orotidine-5'-phosphate carboxy-lyase (UMP-forming), EC 4.1.1.23
   H(+) + orotidine 5'-phosphate(3-) ⇌ CO(2) + UMP(2-)  (intracellular)
   Genes: RCFBP_10688

5. Uridine 5'-monophosphate phosphohydrolase, EC 3.1.3.1, 3.1.3.2, 3.1.3.25, 3.1.3.31, 3.1.3.5, 3.1.4.16
   H2O + UMP(2-) ⇌ uridine + phosphate  (intracellular)
   Genes: RCFBP_20229

6. Uridine triphosphate pyrophosphohydrolase, EC 3.1.3.31, 3.1.4.1, 3.6.1.19, 3.6.1.23, 3.6.1.8, 3.6.1.9
   H(+) + diphosphate(3-) + UMP(2-) ⇌ UTP (3-) + H2O  (intracellular)
   Genes: RCFBP_11254

7. UTP:RNA uridylyltransferase, EC 2.7.7.48, 2.7.7.52, 2.7.7.6
   diphosphate(3-) + A 3'-phosphopolynucleotide ⇌ UTP (3-) + A 3'-phosphopolynucleotide  (intracellular)
   Genes: RCFBP_10415 or RCFBP_10416 or RCFBP_10457 or RCFBP_11260

8. polyribonucleotide:phosphate uridylyltransferase, EC 2.7.7.8
   UDP + A 3'-phosphopolynucleotide ⇌ A 3'-phosphopolynucleotide + phosphate  (intracellular)
   Genes: RCFBP_11321

9. CTP:RNA cytidylyltransferase (DNA-directed), EC 2.7.7.48, 2.7.7.6
   A 3'-phosphopolynucleotide + CTP(3-) ⇌ diphosphate(3-) + A 3'-phosphopolynucleotide  (intracellular)
   Genes: RCFBP_10415 or RCFBP_10416 or RCFBP_10457 or RCFBP_11260

10. polyribonucleotide:phosphate cytidylyltransferase, EC 2.7.7.8
   CDP + A 3'-phosphopolynucleotide ⇌ A 3'-phosphopolynucleotide + phosphate  (intracellular)
   Genes: RCFBP_11321

11. Deoxycytidine triphosphate:DNA deoxynucleotidyltransferase (DNA-directed), EC 2.7.7.7
   diphosphate(3-) + DNA ⇌ dCTP(3-) + DNA  (intracellular)
   Genes: RCFBP_10002 or RCFBP_10708 or RCFBP_11012 or RCFBP_11162 or RCFBP_11190 or RCFBP_11460 or RCFBP_11790 or RCFBP_20242

12. ATP:dCDP phosphotransferase, EC 2.7.4.6
   H(+) + ATP + dCDP ⇌ dCTP(3-) + ADP  (intracellular)
   Genes: RCFBP_20222

13. dCTP aminohydrolase, EC 3.5.4.13, 3.5.4.14
   H(+) + H2O + dCTP(3-) ⇌ NH4(+) + dUTP(3-)  (intracellular)
   Genes: RCFBP_11055

14. dUTP nucleotidohydrolase, EC 3.6.1.19, 3.6.1.23
   H2O + dUTP(3-) ⇌ H(+) + diphosphate(3-) + dUMP  (intracellular)
   Genes: RCFBP_10962 or RCFBP_11254

15. ATP:dUMP phosphotransferase, EC 2.7.4.14, 2.7.4.22, 2.7.4.25, 2.7.4.4, 2.7.4.9, 2.7.4.-
   dUDP + ADP ⇌ dUMP + ATP  (intracellular)
   Genes: RCFBP_11789

16. 5,10-Methylenetetrahydrofolate:dUMP C-methyltransferase, EC 2.1.1.45
   (6R)-5,10-methylenetetrahydrofolate + dUMP ⇌ dTMP + dihydrofolate(2-)  (intracellular)
   Genes: RCFBP_20521

17. ATP:dTMP phosphotransferase, EC 2.7.4.12, 2.7.4.9
   dTDP + ADP ⇌ dTMP + ATP  (intracellular)
   Genes: RCFBP_11789

18. Thymidylate 5'-phosphohydrolase, EC 3.1.3.35, 3.1.3.5
   H2O + dTMP ⇌ thymidine + phosphate  (intracellular)
   Genes: RCFBP_20229

19. deoxythymidine triphosphate:DNA deoxynucleotidyltransferase (DNA-directed), EC 2.7.7.7
   diphosphate(3-) + DNA ⇌ dTTP(3-) + DNA  (intracellular)
   Genes: RCFBP_10002 or RCFBP_10708 or RCFBP_11012 or RCFBP_11162 or RCFBP_11190 or RCFBP_11460 or RCFBP_11790 or RCFBP_20242

20. ATP:dTDP phosphotransferase, EC 2.7.4.6
   H(+) + dTDP + ATP ⇌ dTTP(3-) + ADP  (intracellular)
   Genes: RCFBP_20222

21. ATP:dUDP phosphotransferase, EC 2.7.4.6
   H(+) + ATP + dUDP ⇌ dUTP(3-) + ADP  (intracellular)
   Genes: RCFBP_20222

22. CTP aminohydrolase, EC 3.5.4.13
   H(+) + H2O + CTP(3-) ⇌ UTP (3-) + NH4(+)  (intracellular)
   Genes: RCFBP_11055

23. UTP:ammonia ligase (ADP-forming), EC 6.3.4.2
   2 H(+) + CTP(3-) + ADP + phosphate ⇌ UTP (3-) + NH4(+) + ATP  (intracellular)
   Genes: RCFBP_20308

24. Cytosine aminohydrolase, EC 3.5.4.1
   H(+) + H2O + cytosine ⇌ NH4(+) + uracil  (intracellular)
   Genes: RCFBP_11601

25. 5-Methylcytosine aminohydrolase, EC 3.5.4.1
   H(+) + H2O + 5-methylcytosine ⇌ NH4(+) + thymine  (intracellular)
   Genes: RCFBP_11601

26. ATP:UDP phosphotransferase, EC 2.7.4.6
   H(+) + UDP + ATP ⇌ UTP (3-) + ADP  (intracellular)
   Genes: RCFBP_20222

27. UTP:L-glutamine amido-ligase (ADP-forming), EC 6.3.4.2
   2 H(+) + CTP(3-) + ADP + L-glutamate + phosphate ⇌ UTP (3-) + H2O + ATP + L-glutamine zwitterion  (intracellular)
   Genes: RCFBP_20308

28. hydrogen-carbonate:L-glutamine amido-ligase (ADP-forming, carbamate-phosphorylating), EC 6.3.5.5
   H2O + 2 ATP + L-glutamine zwitterion + bicarbonate ⇌ 2 H(+) + carbamoyl phosphate(2-) + 2 ADP + L-glutamate + phosphate  (intracellular)
   Genes: RCFBP_11497 or RCFBP_11499

29. carbamoyl-phosphate:L-aspartate carbamoyltransferase, EC 2.1.3.2
   H(+) + N-carbamoyl-L-aspartate(2-) + phosphate ⇌ carbamoyl phosphate(2-) + L-aspartate(1-)  (intracellular)
   Genes: RCFBP_20737

30. (S)-dihydroorotate:fumarate oxidoreductase, EC 1.3.98.1
   orotate + succinate(2-) ⇌ (S)-dihydroorotate + fumarate(2-)  (intracellular)
   Genes: RCFBP_11626

31. (S)-dihydroorotate amidohydrolase, EC 3.5.2.3
   H2O + (S)-dihydroorotate ⇌ H(+) + N-carbamoyl-L-aspartate(2-)  (intracellular)
   Genes: RCFBP_20736 or RCFBP_20995

32. (S)-dihydroorotate:quinone oxidoreductase, EC 1.3.5.2
   orotate + a quinol ⇌ a quinone + (S)-dihydroorotate  (intracellular)
   Genes: RCFBP_11626

33. (S)-dihydroorotate:NAD+ oxidoreductase, EC 1.3.1.14, 1.3.3.2, 1.3.99.11
   H(+) + NADH(2-) + orotate ⇌ (S)-dihydroorotate + NAD(+)  (intracellular)
   Genes: RCFBP_11626

34. ATP:CDP phosphotransferase, EC 2.7.4.3, 2.7.4.6
   H(+) + CDP + ATP ⇌ CTP(3-) + ADP  (intracellular)
   Genes: RCFBP_20222

35. ATP:CMP phosphotransferase, EC 2.7.4.14, 2.7.4.25, 2.7.4.3
   CDP + ADP ⇌ ATP + CMP  (intracellular)
   Genes: RCFBP_20573

36. Cytidine-5'-monophosphate phosphohydrolase, EC 3.1.3.1, 3.1.3.2, 3.1.3.5
   H2O + CMP ⇌ cytidine + phosphate  (intracellular)
   Genes: RCFBP_20229

37. 3-hydroxypropionate:NADP+ oxidoreductase, EC 1.1.1.-, 1.1.1.298
   H(+) + 3-oxopropanoate + NADPH ⇌ NADP(+) + 3-hydroxypropanoate  (intracellular)
   Genes: RCFBP_20683 or RCFBP_20475

38. NADPH:oxidized-thioredoxin oxidoreductase, EC 1.6.4.5, 1.8.1.9
   H(+) + thioredoxin disulfide + NADPH ⇌ thioredoxin + NADP(+)  (intracellular)
   Genes: RCFBP_11090 or RCFBP_20295

39. 2'-Deoxyuridine 5'-diphosphate:oxidized-thioredoxin 2'-oxidoreductase, EC 1.17.4.1
   thioredoxin + UDP ⇌ thioredoxin disulfide + H2O + dUDP  (intracellular)
   Genes: RCFBP_10655 or RCFBP_10656

40. 2'-Deoxycytidine diphosphate:oxidized-thioredoxin 2'-oxidoreductase, EC 1.17.4.1
   thioredoxin + CDP ⇌ thioredoxin disulfide + H2O + dCDP  (intracellular)
   Genes: RCFBP_10655 or RCFBP_10656

41. ATP:dCMP phosphotransferase, EC 2.7.4.14, 2.7.4.25, 2.7.4.-
   dCDP + ADP ⇌ dCMP(2-) + ATP  (intracellular)
   Genes: RCFBP_20573

42. 2'-Deoxycytidine 5'-monophosphate phosphohydrolase, EC 3.1.3.-, 3.1.3.5
   H2O + dCMP(2-) ⇌ 2'-deoxycytidine + phosphate  (intracellular)
   Genes: RCFBP_20229

43. dCDP nucleotidohydrolase, EC 3.6.1.12, 3.6.1.15, 3.6.1.19, 3.6.1.6, 3.6.1.9
   H2O + dCDP ⇌ H(+) + dCMP(2-) + phosphate  (intracellular)
   Genes: RCFBP_20573

Genes: RCFBP_10655, RCFBP_10656, RCFBP_20027, RCFBP_20573, RCFBP_11497, RCFBP_11499, RCFBP_20737, RCFBP_20736, RCFBP_20995, RCFBP_11626, RCFBP_21314, RCFBP_11321, RCFBP_10415, RCFBP_10416, RCFBP_10457, RCFBP_11260, RCFBP_20222, RCFBP_11055, RCFBP_20308, RCFBP_11208, RCFBP_20738, RCFBP_20229, RCFBP_11601, RCFBP_11090, RCFBP_20295, RCFBP_10002, RCFBP_10708, RCFBP_11012, RCFBP_11162, RCFBP_11190, RCFBP_11460, RCFBP_11790, RCFBP_20242, RCFBP_10962, RCFBP_11254, RCFBP_11789, RCFBP_20521, RCFBP_10688, RCFBP_20683, RCFBP_20475